Cardiolipin Biosynthesis CL(16:1(9Z)/18:1(11Z)/18:1(9Z)/18:1(9Z)) (SMP0093128, PW094149)

Organism: Rattus norvegicus
Category: Metabolic

Summary:
Cardiolipin (CL) is an important component of the inner mitochondrial membrane where it constitutes about 20% of the total lipid composition. It is essential for the optimal function of numerous enzymes that are involved in mitochondrial energy metabolism (Wikipedia). Cardiolipin biosynthesis occurs mainly in the mitochondria, but there also exists an alternative synthesis route for CDP-diacylglycerol that takes place in the endoplasmic reticulum. This second route may supplement this pathway. All membrane-localized enzymes are coloured dark green in the image. First, dihydroxyacetone phosphate (or glycerone phosphate) from glycolysis is used by the cytosolic enzyme glycerol-3-phosphate dehydrogenase [NAD(+)] to synthesize sn-glycerol 3-phosphate. Second, the mitochondrial outer membrane enzyme glycerol-3-phosphate acyltransferase esterifies an acyl-group to the sn-1 position of sn-glycerol 3-phosphate to form 1-acyl-sn-glycerol 3-phosphate (lysophosphatidic acid or LPA). Third, the enzyme 1-acyl-sn-glycerol-3-phosphate acyltransferase converts LPA into phosphatidic acid (PA or 1,2-diacyl-sn-glycerol 3-phosphate) by esterifying an acyl-group to the sn-2 position of the glycerol backbone. PA is then transferred to the inner mitochondrial membrane to continue cardiolipin synthesis. Fourth, magnesium-dependent phosphatidate cytidylyltransferase catalyzes the conversion of PA into CDP-diacylglycerol. Fifth, CDP-diacylglycerol--glycerol-3-phosphate 3-phosphatidyltransferase synthesizes phosphatidylglycerophosphate (PGP). Sixth, phosphatidylglycerophosphatase and protein-tyrosine phosphatase dephosphorylates PGP to form phosphatidylglycerol (PG). Last, cardiolipin synthase catalyzes the synthesis of cardiolipin by transferring a phosphatidyl group from a second CDP-diacylglycerol to PG. It requires a divalent metal cation cofactor.

Proteins:
Phosphatidate cytidylyltransferase (Cds2, G3V8W2); Phosphatidylglycerophosphatase and protein-tyrosine phosphatase 1 (Ptpmt1, G3V7B6); CDP-diacylglycerol--glycerol-3-phosphate 3-phosphatidyltransferase (Pgs1, D4A5W8); Cardiolipin synthase (CMP-forming) (Crls1, Q5U2V5); Glycerol-3-phosphate dehydrogenase [NAD(+)] (Gpd1l, D3ZAP9); Glycerol-3-phosphate acyltransferase 2, mitochondrial (Gpat2, D3ZI76); 1-acylglycerol-3-phosphate O-acyltransferase 1

Metabolites:
CDP-DG(16:1(9Z)/18:1(11Z)); CDP-DG(18:1(9Z)/18:1(9Z)); CL(16:1(9Z)/18:1(11Z)/18:1(9Z)/18:1(9Z)); Coenzyme A; Cytidine monophosphate; Cytidine triphosphate; Dihydroxyacetone phosphate; Glycerol 3-phosphate; Hydrogen Ion; LPA(16:1(9Z)/0:0); NAD; NADH; PA(16:1(9Z)/18:1(11Z)); PG(16:1(9Z)/18:1(11Z)); PGP(16:1(9Z)/18:1(11Z)); Palmitoleyl-CoA; Phosphate; Pyrophosphate; Water; cis-Vaccenoyl-CoA

Steps:
1. NADH + Dihydroxyacetone phosphate + Hydrogen Ion => NAD + Glycerol 3-phosphate; enzyme: Glycerol-3-phosphate dehydrogenase [NAD(+)], cytoplasmic (Gpd1l)
2. Palmitoleyl-CoA + Glycerol 3-phosphate => Coenzyme A + LPA(16:1(9Z)/0:0); enzyme: Glycerol-3-phosphate acyltransferase 2, mitochondrial (Gpat2)
3. LPA(16:1(9Z)/0:0) + cis-Vaccenoyl-CoA => Coenzyme A + PA(16:1(9Z)/18:1(11Z)); enzyme: 1-acylglycerol-3-phosphate O-acyltransferase 1
4. Transport: PA(16:1(9Z)/18:1(11Z)) [Mitochondrial Outer Membrane] => PA(16:1(9Z)/18:1(11Z)) [Mitochondrial Inner Membrane]
5. PA(16:1(9Z)/18:1(11Z)) + Cytidine triphosphate => CDP-DG(16:1(9Z)/18:1(11Z)) + Pyrophosphate; enzyme: Phosphatidate cytidylyltransferase (Cds2); EC 2.7.7.41
6. CDP-DG(16:1(9Z)/18:1(11Z)) + Glycerol 3-phosphate => Cytidine monophosphate + PGP(16:1(9Z)/18:1(11Z)); enzyme: CDP-diacylglycerol--glycerol-3-phosphate 3-phosphatidyltransferase (Pgs1); EC 2.7.8.5
7. Water + PGP(16:1(9Z)/18:1(11Z)) => PG(16:1(9Z)/18:1(11Z)) + Phosphate; enzyme: Phosphatidylglycerophosphatase and protein-tyrosine phosphatase 1 (Ptpmt1)
8. CDP-DG(18:1(9Z)/18:1(9Z)) + PG(16:1(9Z)/18:1(11Z)) => Cytidine monophosphate + CL(16:1(9Z)/18:1(11Z)/18:1(9Z)/18:1(9Z)); enzyme: Cardiolipin synthase (CMP-forming) (Crls1)

Linked pathways:
Glycolysis via Dihydroxyacetone phosphate